# Arginine biosynthesis - Alicyclobacillus acidocaldarius subsp. acidocaldarius Tc-4-1
KEGG pathway aad00220
Organism: Alicyclobacillus acidocaldarius subsp. acidocaldarius Tc-4-1 (Prokaryotes > Bacteria > Bacilli > Alicyclobacillus)
Derived from the reference map by orthology, which does not show that the pathway is active here.
Class: Metabolism > Amino acid metabolism

[Arginine biosynthesis, ornithine => arginine (module M00844, complete in this genome)]
(1) Carbamoyl phosphate + L-Ornithine => L-Citrulline. Carbamoyl phosphate + L-Ornithine <=> Orthophosphate + L-Citrulline (R01398, EC 2.1.3.3). Catalysed by ornithine carbamoyltransferase: argF (TC41_1137).
(2) L-Citrulline + L-Aspartate => N-(L-Arginino)succinate. ATP + L-Citrulline + L-Aspartate <=> AMP + Diphosphate + N-(L-Arginino)succinate (R01954, EC 6.3.4.5). Catalysed by argininosuccinate synthase: argG (TC41_1138).
(3) N-(L-Arginino)succinate => L-Arginine + Fumarate. N-(L-Arginino)succinate <=> Fumarate + L-Arginine (R01086, EC 4.3.2.1). Catalysed by argininosuccinate lyase: argH (TC41_1139).

[Arginine biosynthesis, glutamate => acetylcitrulline => arginine (module M00845, partly present)]
(1) L-Glutamate => N-Acetyl-L-glutamate. Acetyl-CoA + L-Glutamate <=> CoA + N-Acetyl-L-glutamate (R00259, EC 2.3.1.1). Catalysed by amino-acid N-acetyltransferase: argA (TC41_1134).
(2) N-Acetyl-L-glutamate => N-Acetyl-L-glutamate 5-phosphate. ATP + N-Acetyl-L-glutamate <=> ADP + N-Acetyl-L-glutamate 5-phosphate (R02649, EC 2.7.2.8). Catalysed by acetylglutamate kinase: argB (TC41_1132).
(3) N-Acetyl-L-glutamate 5-phosphate => N-Acetyl-L-glutamate 5-semialdehyde. N-Acetyl-L-glutamate 5-semialdehyde + Orthophosphate + NADP+ <=> N-Acetyl-L-glutamate 5-phosphate + NADPH + H+ (R03443, EC 1.2.1.38). Catalysed by N-acetyl-gamma-glutamyl-phosphate reductase: argC (TC41_1130).
(4) N-Acetyl-L-glutamate 5-semialdehyde => N-Acetylornithine. N-Acetylornithine + 2-Oxoglutarate <=> N-Acetyl-L-glutamate 5-semialdehyde + L-Glutamate (R02283, EC 2.6.1.11). Catalysed by acetylornithine/N-succinyldiaminopimelate aminotransferase: argD (TC41_1133).
(5) N-Acetylornithine + Carbamoyl phosphate => N-Acetyl-L-citrulline. Reaction R07245. No gene is listed for this step.
(6) N-Acetyl-L-citrulline => L-Citrulline. Reaction R09107. No gene is listed for this step.
(7) L-Citrulline + L-Aspartate => N-(L-Arginino)succinate. Reaction R01954 (argG), as in step 2 of module M00844.
(8) N-(L-Arginino)succinate => L-Arginine + Fumarate. Reaction R01086 (argH), as in step 3 of module M00844.

[Ornithine-ammonia cycle (module M00978, partly present)]
(1) Ammonia => L-Glutamine. ATP + L-Glutamate + Ammonia <=> ADP + Orthophosphate + L-Glutamine (R00253, EC 6.3.1.2). Catalysed by glutamine synthetase: glnA (TC41_1524), TC41_2759, glnA (TC41_1465).
(2) L-Glutamine => Carbamoyl phosphate. 2 ATP + L-Glutamine + HCO3- + H2O <=> 2 ADP + Orthophosphate + L-Glutamate + Carbamoyl phosphate (R00575, EC 6.3.5.5). Catalysed by carbamoyl-phosphate synthase large subunit: carB (TC41_1235); carbamoyl-phosphate synthase small subunit: carA (TC41_1234).
(3) Carbamoyl phosphate => L-Citrulline. Reaction R01398 (argF), as in step 1 of module M00844.
(4) L-Citrulline => N-(L-Arginino)succinate. Reaction R01954 (argG), as in step 2 of module M00844.
(5) N-(L-Arginino)succinate => L-Arginine. Reaction R01086 (argH), as in step 3 of module M00844.
(6) L-Arginine => CO2 + Ammonia. Reaction R13308. No gene is listed for this step.

[Further reactions]
L-Arginine => L-Ornithine + Urea. L-Arginine + H2O <=> L-Ornithine + Urea (R00551, EC 3.5.3.1). Catalysed by arginase: rocF (TC41_0436).
L-Glutamate <=> Ammonia. L-Glutamate + NAD+ + H2O <=> 2-Oxoglutarate + Ammonia + NADH + H+ (R00243, EC 1.4.1.2). Catalysed by glutamate dehydrogenase: TC41_1240, TC41_1609.
L-Arginine <=> L-Citrulline. 2 L-Arginine + 3 Reduced flavodoxin + 4 Oxygen <=> 2 L-Citrulline + 2 Nitric oxide + 3 Oxidized flavodoxin + 4 H2O (R11711, EC 1.14.14.47). Catalysed by nitric-oxide synthase, bacterial: nos (TC41_2620).
L-Glutamine => Ammonia. L-Glutamine + H2O <=> L-Glutamate + Ammonia (R00256, EC 3.5.1.2, 6.3.5.5). Catalysed by carbamoyl-phosphate synthase large subunit: carB; carbamoyl-phosphate synthase small subunit: carA; phosphoribosylformylglycinamidine synthase subunit PurQ / glutaminase: purL (TC41_0523).
Urea <=> Urea-1-carboxylate. ATP + Urea + HCO3- <=> ADP + Orthophosphate + Urea-1-carboxylate (R00774, EC 6.3.4.6). Catalysed by urea/guanidine carboxylase: TC41_0744.
Urea-1-carboxylate => CO2. Urea-1-carboxylate + H2O <=> 2 CO2 + 2 Ammonia (R00005, EC 3.5.1.54). Catalysed by allophanate hydrolase: TC41_0745.
2-Oxoglutarate => L-Glutamate. L-Aspartate + 2-Oxoglutarate <=> Oxaloacetate + L-Glutamate (R00355, EC 2.6.1.1). Catalysed by aspartate aminotransferase: aspB (TC41_3138).

[Modules complete in this genome]
Arginine biosynthesis, ornithine => arginine (M00844)
